# Amino sugar and nucleotide sugar metabolism - Rhizobium sp. Y9
KEGG pathway rhiy00520
Organism: Rhizobium sp. Y9 (Prokaryotes > Bacteria > Alphaproteobacteria > Rhizobium)
Genes are placed on KEGG's reference pathway by orthology. The organism may not use every step.
Only part of this genome's gene assignments is listed here.
Class: Metabolism > Glycan biosynthesis and metabolism

## UDP-MurNAc biosynthesis, Fru-6P => UDP-MurNAc (module M00995, complete in this genome)
1. D-Fructose 6-phosphate => D-Glucosamine 6-phosphate. L-Glutamine + D-Fructose 6-phosphate <=> L-Glutamate + D-Glucosamine 6-phosphate (R00768, EC 2.6.1.16). Catalysed by glutamine---fructose-6-phosphate transaminase (isomerizing): BLX90_06765, BLX90_10520.
2. D-Glucosamine 6-phosphate <=> alpha-D-Glucosamine 1-phosphate. alpha-D-Glucosamine 1-phosphate <=> D-Glucosamine 6-phosphate (R02060, EC 5.4.2.10). Catalysed by phosphoglucosamine mutase: BLX90_16475.
3. alpha-D-Glucosamine 1-phosphate => N-Acetyl-alpha-D-glucosamine 1-phosphate. Acetyl-CoA + alpha-D-Glucosamine 1-phosphate <=> CoA + N-Acetyl-alpha-D-glucosamine 1-phosphate (R05332, EC 2.3.1.157). Catalysed by bifunctional UDP-N-acetylglucosamine pyrophosphorylase / glucosamine-1-phosphate N-acetyltransferase: BLX90_06770.
4. N-Acetyl-alpha-D-glucosamine 1-phosphate => UDP-N-acetyl-alpha-D-glucosamine. UTP + N-Acetyl-alpha-D-glucosamine 1-phosphate <=> Diphosphate + UDP-N-acetyl-alpha-D-glucosamine (R00416, EC 2.7.7.23). Catalysed by bifunctional UDP-N-acetylglucosamine pyrophosphorylase / glucosamine-1-phosphate N-acetyltransferase: BLX90_06770.
5. UDP-N-acetyl-alpha-D-glucosamine => UDP-N-acetyl-3-(1-carboxyvinyl)-D-glucosamine. Phosphoenolpyruvate + UDP-N-acetyl-alpha-D-glucosamine <=> UDP-N-acetyl-3-(1-carboxyvinyl)-D-glucosamine + Orthophosphate (R00660, EC 2.5.1.7). Catalysed by UDP-N-acetylglucosamine 1-carboxyvinyltransferase: BLX90_00940.
6. UDP-N-acetyl-3-(1-carboxyvinyl)-D-glucosamine => UDP-N-acetylmuramate. UDP-N-acetylmuramate + NAD+ <=> UDP-N-acetyl-3-(1-carboxyvinyl)-D-glucosamine + NADH + H+ (R03191, EC 1.3.1.98). Catalysed by UDP-N-acetylmuramate dehydrogenase: BLX90_08060. Alternatively: UDP-N-acetylmuramate + NADP+ <=> UDP-N-acetyl-3-(1-carboxyvinyl)-D-glucosamine + NADPH + H+ (R03192, EC 1.3.1.98). Catalysed by UDP-N-acetylmuramate dehydrogenase: BLX90_08060.

## UDP-Glc biosynthesis, Glc => UDP-Glc (module M00549, complete in this genome)
1. alpha-D-Glucose => alpha-D-Glucose 6-phosphate. ATP + alpha-D-Glucose <=> ADP + alpha-D-Glucose 6-phosphate (R01786, EC 2.7.1.2). Catalysed by glucokinase: BLX90_12505.
2. alpha-D-Glucose 6-phosphate <=> D-Glucose 1-phosphate. D-Glucose 1-phosphate <=> alpha-D-Glucose 6-phosphate (R00959, EC 5.4.2.2). Catalysed by phosphoglucomutase: BLX90_19070.
3. D-Glucose 1-phosphate <=> UDP-glucose. UTP + D-Glucose 1-phosphate <=> Diphosphate + UDP-glucose (R00289, EC 2.7.7.9). Catalysed by UTP--glucose-1-phosphate uridylyltransferase: BLX90_16820, BLX90_18955.

## UDP-Xyl/L-Ara biosynthesis, UDP-Glc => UDP-Xyl => UDP-L-Ala (module M00997, complete in this genome)
1. UDP-glucose => UDP-glucuronate. UDP-glucose + H2O + 2 NAD+ <=> UDP-glucuronate + 2 NADH + 2 H+ (R00286, EC 1.1.1.22). Catalysed by UDPglucose 6-dehydrogenase: BLX90_19430.
2. UDP-glucuronate => UDP-D-xylose. UDP-glucuronate <=> UDP-D-xylose + CO2 (R01384, EC 4.1.1.35). Catalysed by UDP-glucuronate decarboxylase: BLX90_20650.
3. UDP-D-xylose <=> UDP-L-arabinose. UDP-L-arabinose <=> UDP-D-xylose (R01473, EC 5.1.3.5). Catalysed by UDP-arabinose 4-epimerase: BLX90_20655.

## GDP-Man biosynthesis, Fru-6P => GDP-Man (module M01000, complete in this genome)
1. D-Fructose 6-phosphate <=> D-Mannose 6-phosphate. D-Mannose 6-phosphate <=> D-Fructose 6-phosphate (R00772, EC 5.3.1.8). Catalysed by mannose-1-phosphate guanylyltransferase / mannose-6-phosphate isomerase: BLX90_20430.
2. D-Mannose 6-phosphate <=> D-Mannose 1-phosphate (R01818, EC 5.4.2.8). Catalysed by phosphomannomutase: BLX90_09360.
3. D-Mannose 1-phosphate <=> GDP-mannose. GTP + D-Mannose 1-phosphate <=> Diphosphate + GDP-mannose (R00885, EC 2.7.7.13). Catalysed by mannose-1-phosphate guanylyltransferase / mannose-6-phosphate isomerase: BLX90_20430.

## UDP-MurNAc biosynthesis, anhMurNAc => UDP-MurNAc (module M00996, partly present)
1. 1,6-Anhydro-N-acetyl-beta-muramate => N-Acetylmuramic acid 6-phosphate. ATP + 1,6-Anhydro-N-acetyl-beta-muramate + H2O <=> ADP + N-Acetylmuramic acid 6-phosphate (R12755, EC 2.7.1.170). Catalysed by anhydro-N-acetylmuramic acid kinase: BLX90_06960.
2. N-Acetylmuramic acid 6-phosphate => N-Acetylmuramate. Reaction R11785.
3. N-Acetylmuramate => N-Acetylmuramic acid alpha-1-phosphate. N-Acetylmuramate + ATP <=> N-Acetylmuramic acid alpha-1-phosphate + ADP (R11024, EC 2.7.1.221). Catalysed by N-acetylmuramate 1-kinase: BLX90_11765.
4. N-Acetylmuramic acid alpha-1-phosphate => UDP-N-acetylmuramate. N-Acetylmuramic acid alpha-1-phosphate + UTP <=> UDP-N-acetylmuramate + Diphosphate (R11025, EC 2.7.7.99). Catalysed by N-acetyl-alpha-D-muramate 1-phosphate uridylyltransferase: BLX90_11760.

## Further reactions
- UDP-glucuronate <=> UDP-D-galacturonate (R01385, EC 5.1.3.6). Catalysed by UDP-glucuronate 4-epimerase: BLX90_19425.
- UDP-glucose <=> UDP-alpha-D-galactose (R00291, EC 5.1.3.2). Catalysed by UDP-glucose 4-epimerase: BLX90_00895, BLX90_19505.
- N-Acetyl-D-glucosamine 6-phosphate => D-Glucosamine 6-phosphate. N-Acetyl-D-glucosamine 6-phosphate + H2O <=> D-Glucosamine 6-phosphate + Acetate (R02059, EC 3.5.1.25). Catalysed by N-acetylglucosamine-6-phosphate deacetylase: BLX90_10525.
- N-Acetyl-D-glucosamine => N-Acetyl-alpha-D-glucosamine 1-phosphate. N-Acetyl-D-glucosamine + ATP <=> N-Acetyl-alpha-D-glucosamine 1-phosphate + ADP (R08968, EC 2.7.1.162, 2.7.1.-). Catalysed by N-acetylmuramate 1-kinase: BLX90_11765.
- Chitobiose => N-Acetyl-D-glucosamine. Chitobiose + H2O <=> 2 N-Acetyl-D-glucosamine (R00022, EC 3.2.1.52). Catalysed by beta-N-acetylhexosaminidase: BLX90_06380; hexosaminidase: BLX90_10470.
- alpha-D-Glucose 6-phosphate <=> beta-D-Fructose 6-phosphate (R02740, EC 5.3.1.9). Catalysed by glucose-6-phosphate isomerase: BLX90_00400.
- alpha-D-Glucose 6-phosphate <=> D-Fructose 6-phosphate (R13199, EC 5.3.1.9). Catalysed by glucose-6-phosphate isomerase: BLX90_00400.
- D-Glucose 1-phosphate <=> ADP-glucose. ATP + D-Glucose 1-phosphate <=> Diphosphate + ADP-glucose (R00948, EC 2.7.7.27). Catalysed by glucose-1-phosphate adenylyltransferase: BLX90_19080.
- D-Glucose 1-phosphate <=> CDP-glucose. CTP + D-Glucose 1-phosphate <=> Diphosphate + CDP-glucose (R00956, EC 2.7.7.33). Catalysed by glucose-1-phosphate cytidylyltransferase: BLX90_23410.
- Arabinan => L-Arabinose. Arabinan + H2O <=> Arabinan + L-Arabinose (R01762, EC 3.2.1.55). Catalysed by alpha-L-arabinofuranosidase: BLX90_13775.
- D-Mannose => D-Mannose 6-phosphate. Protein N(pi)-phospho-L-histidine + D-Mannose <=> Protein histidine + D-Mannose 6-phosphate (R02630, EC 2.7.1.191). Catalysed by mannose PTS system EIIA component: BLX90_11785.
- D-Fructose => D-Fructose 6-phosphate. ATP + D-Fructose <=> ADP + D-Fructose 6-phosphate (R00760, EC 2.7.1.4). Catalysed by fructokinase: BLX90_00380.

## Modules complete in this genome
- UDP-Glc biosynthesis, Glc => UDP-Glc (M00549)
- UDP-GlcNAc biosynthesis, prokaryotes, Fru-6P => UDP-GlcNAc (M00909)
- UDP-MurNAc biosynthesis, Fru-6P => UDP-MurNAc (M00995)
- UDP-Xyl/L-Ara biosynthesis, UDP-Glc => UDP-Xyl => UDP-L-Ala (M00997)
- UDP-GlcA/GalA biosynthesis, UDP-Glc => UDP-GlcA => UDP-GalA (M00999)
- GDP-Man biosynthesis, Fru-6P => GDP-Man (M01000)
